One subsystem of Burkholderia cepacia R1808 (ModelSEED/ProjectNotebooks), a genome-scale metabolic model of Burkholderia cepacia: 4 reactions and 4 genes.
The model file names no subsystems; reactions are grouped by the subsystem or pathway that their identifiers have in BiGG, VMH, KEGG or MetaCyc, so a group may be only a fragment of its pathway.

1. Sucrose 6-phosphate fructohydrolase, EC 3.2.1.26
   H2O + 6-Phosphosucrose <=> D-glucose-6-phosphate + D-Fructose  (cytosol)
   Genes: peg_6297

2. Maltose alpha-D-glucosylmutase, EC 5.4.99.16
   Maltose <=> TRHL  (cytosol)
   Genes: peg_867

3. alpha,alpha-Trehalose glucohydrolase, EC 3.2.1.28
   H2O + TRHL <=> 2 D-Glucose  (cytosol)
   Genes: peg_5292

4. Trehalose-6-phosphate phosphohydrolase, EC 3.1.3.12
   H2O + Trehalose 6-phosphate => H+ + Phosphate + TRHL  (cytosol)
   Genes: peg_4688

Subsystem: Starch and sucrose metabolism